Valine, leucine and isoleucine degradation in Lactiplantibacillus plantarum
Subsystem of Lactobacillus plantarum strain CNW10 (Tjmoutinho/Lactobacillus), a genome-scale metabolic model of Lactiplantibacillus plantarum. It holds 3 reactions and 1 gene.
The model file names no subsystems; reactions are grouped by the subsystem or pathway that their identifiers have in BiGG, VMH, KEGG or MetaCyc, so a group may be only a fragment of its pathway.

reaction | equation | compartment | EC | gene rule | PMID
L-Isoleucine:2-oxoglutarate aminotransferase | 2-Oxoglutarate + L-Isoleucine ⇌ L-Glutamate + 3MOP | cytosol | 2.6.1.42 | 1590_._202_._peg_._1006 | -
L-Valine:2-oxoglutarate aminotransferase | 2-Oxoglutarate + L-Valine ⇌ L-Glutamate + 3-Methyl-2-oxobutanoate | cytosol | 2.6.1.42, 2.6.1.6 | 1590_._202_._peg_._1006 | -
L-Leucine:2-oxoglutarate aminotransferase | 2-Oxoglutarate + L-Leucine ⇌ L-Glutamate + 4MOP | cytosol | 2.6.1.42, 2.6.1.6, 2.6.1.67 | 1590_._202_._peg_._1006 | -